Metabolic pathways - Brevibacterium koreense (part 2 of 6)
KEGG pathway bkr01100
Organism: Brevibacterium koreense (Prokaryotes > Bacteria > Actinomycetota > Brevibacterium)
Genes are placed on KEGG's reference pathway by orthology. The organism may not use every step.

Ornithine biosynthesis, glutamate => ornithine (module M00028, complete in this genome)
(5) N-Acetylornithine <=> L-Ornithine. N-Acetylornithine + H2O <=> Acetate + L-Ornithine (R00669, EC 3.5.1.16). Catalysed by acetylornithine deacetylase: AAFP32_05735, argE (AAFP32_16280). Alternatively: N-Acetylornithine + L-Glutamate <=> L-Ornithine + N-Acetyl-L-glutamate (R02282, EC 2.3.1.35). Catalysed by glutamate N-acetyltransferase / amino-acid N-acetyltransferase: argJ.

Glyoxylate cycle (module M00012, complete in this genome)
(1) Acetyl-CoA + Oxaloacetate <=> Citrate. Reaction R00351 (AAFP32_06835, AAFP32_04225), as in step 1 of module M00009.
(2) Citrate <=> cis-Aconitate. Reaction R01325 (AAFP32_02730, acnA), as in step 2 of module M00009.
(3) cis-Aconitate <=> Isocitrate. Reaction R01900 (AAFP32_02730, acnA), as in step 2 of module M00009.
(4) Isocitrate <=> Glyoxylate. Isocitrate <=> Succinate + Glyoxylate (R00479, EC 4.1.3.1). Catalysed by isocitrate/methylisocitrate lyase: aceA.
(5) Acetyl-CoA + Glyoxylate <=> (S)-Malate. (S)-Malate + CoA <=> Acetyl-CoA + H2O + Glyoxylate (R00472, EC 2.3.3.9). Catalysed by malate synthase: aceB (AAFP32_01370), aceB (AAFP32_10505).
(6) (S)-Malate <=> Oxaloacetate. Reaction R00342 (AAFP32_13005), as in step 10 of module M00009.

Threonine biosynthesis, aspartate => homoserine => threonine (module M00018, complete in this genome)
(1) L-Aspartate <=> 4-Phospho-L-aspartate. Reaction R00480 (AAFP32_03680), as in step 1 of module M00016.
(2) 4-Phospho-L-aspartate <=> L-Aspartate 4-semialdehyde. Reaction R02291 (AAFP32_03685), as in step 2 of module M00016.
(3) L-Aspartate 4-semialdehyde <=> L-Homoserine. L-Homoserine + NAD+ <=> L-Aspartate 4-semialdehyde + NADH + H+ (R01773, EC 1.1.1.3). Catalysed by homoserine dehydrogenase: AAFP32_07135. Alternatively: L-Homoserine + NADP+ <=> L-Aspartate 4-semialdehyde + NADPH + H+ (R01775, EC 1.1.1.3). Catalysed by homoserine dehydrogenase: AAFP32_07135.
(4) L-Homoserine <=> O-Phospho-L-homoserine. ATP + L-Homoserine <=> ADP + O-Phospho-L-homoserine (R01771, EC 2.7.1.39). Catalysed by homoserine kinase: thrB (AAFP32_07145).
(5) O-Phospho-L-homoserine <=> L-Threonine. O-Phospho-L-homoserine + H2O <=> L-Threonine + Orthophosphate (R01466, EC 4.2.3.1). Catalysed by threonine synthase: thrC (AAFP32_07140).

Betaine degradation, bacteria, betaine => pyruvate (module M00975, complete in this genome)
(1) Betaine <=> N,N-Dimethylglycine. Betaine + NADH + H+ + Oxygen <=> N,N-Dimethylglycine + NAD+ + Formaldehyde + H2O (R13016, EC 1.14.13.251). Catalysed by glycine betaine monooxygenase A: AAFP32_00455, AAFP32_16055; glycine betaine monooxygenase B: AAFP32_00460, AAFP32_16050.
(2) N,N-Dimethylglycine <=> Sarcosine. N,N-Dimethylglycine + Tetrahydrofolate + Oxygen <=> Sarcosine + 5,10-Methylenetetrahydrofolate + Hydrogen peroxide (R01564, EC 1.5.3.10). Catalysed by dimethylglycine oxidase: AAFP32_00465.
(3) Sarcosine <=> Glycine. Sarcosine + H2O + Oxygen <=> Glycine + Formaldehyde + Hydrogen peroxide (R00610, EC 1.5.3.1). Catalysed by sarcosine oxidase, subunit alpha: AAFP32_00265; sarcosine oxidase, subunit beta: AAFP32_00255; sarcosine oxidase, subunit delta: AAFP32_00260; sarcosine oxidase, subunit gamma: AAFP32_00270. Alternatively: Sarcosine + Tetrahydrofolate + Oxygen <=> Glycine + 5,10-Methylenetetrahydrofolate + Hydrogen peroxide (R12967, EC 1.5.3.24). Catalysed by sarcosine oxidase, subunit alpha: AAFP32_00265; sarcosine oxidase, subunit beta: AAFP32_00255; sarcosine oxidase, subunit delta: AAFP32_00260; sarcosine oxidase, subunit gamma: AAFP32_00270.
(4) Glycine <=> L-Serine. 5,10-Methylenetetrahydrofolate + Glycine + H2O <=> Tetrahydrofolate + L-Serine (R00945, EC 2.1.2.1). Catalysed by glycine hydroxymethyltransferase: glyA (AAFP32_00250), glyA (AAFP32_04975), AAFP32_14860.
(5) L-Serine <=> Pyruvate. L-Serine <=> Pyruvate + Ammonia (R00220, EC 4.3.1.17, 4.3.1.19). Catalysed by L-serine dehydratase: AAFP32_01485; threonine dehydratase: AAFP32_00315, ilvA (AAFP32_14500).

Adenine ribonucleotide degradation, AMP => Urate (module M00958, complete in this genome)
(1) AMP <=> IMP. Reaction R00181. No gene is listed for this step.
(2) IMP <=> Inosine. IMP + H2O <=> Inosine + Orthophosphate (R01126, EC 3.1.3.5). Catalysed by 5'-nucleotidase: AAFP32_03970.
(3) From the substrate of step 1: AMP <=> Adenosine. AMP + H2O <=> Adenosine + Orthophosphate (R00183, EC 3.1.3.5). Catalysed by 5'-nucleotidase: AAFP32_03970.
(4) Adenosine <=> Inosine. Adenosine + H2O <=> Inosine + Ammonia (R01560, EC 3.5.4.4). Catalysed by adenosine deaminase: AAFP32_11615; purine-nucleoside/S-methyl-5'-thioadenosine phosphorylase / adenosine deaminase: pgeF (AAFP32_09655).
(5) Inosine <=> Hypoxanthine. Inosine + Orthophosphate <=> Hypoxanthine + alpha-D-Ribose 1-phosphate (R01863, EC 2.4.2.1). Catalysed by purine-nucleoside phosphorylase: AAFP32_12160; purine-nucleoside/S-methyl-5'-thioadenosine phosphorylase / adenosine deaminase: pgeF.
(6) Hypoxanthine <=> Xanthine. Hypoxanthine + NAD+ + H2O <=> Xanthine + NADH + H+ (R01768, EC 1.17.1.4). Catalysed by xanthine dehydrogenase small subunit: AAFP32_03210; xanthine dehydrogenase large subunit: xdhB (AAFP32_03215).
(7) Xanthine <=> Urate. Xanthine + NAD+ + H2O <=> Urate + NADH + H+ (R02103, EC 1.17.1.4). Catalysed by xanthine dehydrogenase small subunit: AAFP32_03210; xanthine dehydrogenase large subunit: xdhB.

Guanine ribonucleotide biosynthesis, IMP => GDP,GTP (module M00050, complete in this genome)
(1) IMP <=> Xanthosine 5'-phosphate. IMP + NAD+ + H2O <=> Xanthosine 5'-phosphate + NADH + H+ (R01130, EC 1.1.1.205). Catalysed by IMP dehydrogenase: AAFP32_12455, guaB (AAFP32_12580).
(2) Xanthosine 5'-phosphate <=> GMP. ATP + Xanthosine 5'-phosphate + Ammonia <=> AMP + Diphosphate + GMP (R01230, EC 6.3.5.2). Catalysed by GMP synthase (glutamine-hydrolysing): guaA (AAFP32_12440). Alternatively: ATP + Xanthosine 5'-phosphate + L-Glutamine + H2O <=> AMP + Diphosphate + GMP + L-Glutamate (R01231, EC 6.3.5.2). Catalysed by GMP synthase (glutamine-hydrolysing): guaA.
(3) GMP <=> GDP. ATP + GMP <=> ADP + GDP (R00332, EC 2.7.4.8). Catalysed by guanylate kinase: gmk (AAFP32_08920).
(4) GDP <=> GTP. ATP + GDP <=> ADP + GTP (R00330, EC 2.7.4.6). Catalysed by nucleoside-diphosphate kinase: ndk.

Pyrimidine ribonucleotide biosynthesis, UMP => UDP/UTP,CDP/CTP (module M00052, complete in this genome)
(1) UMP <=> UDP. ATP + UMP <=> ADP + UDP (R00158, EC 2.7.4.22). Catalysed by uridylate kinase: pyrH (AAFP32_10740).
(2) UDP <=> UTP. ATP + UDP <=> ADP + UTP (R00156, EC 2.7.4.6). Catalysed by nucleoside-diphosphate kinase: ndk.
(3) UTP <=> CTP. ATP + UTP + Ammonia <=> ADP + Orthophosphate + CTP (R00571, EC 6.3.4.2). Catalysed by CTP synthase: AAFP32_09925. Alternatively: ATP + UTP + L-Glutamine + H2O <=> ADP + Orthophosphate + CTP + L-Glutamate (R00573, EC 6.3.4.2). Catalysed by CTP synthase: AAFP32_09925.
(4) CTP <=> CDP. ATP + CDP <=> ADP + CTP (R00570, EC 2.7.4.6). Catalysed by nucleoside-diphosphate kinase: ndk.

Ectoine biosynthesis, aspartate => ectoine (module M00033, complete in this genome)
(1) L-Aspartate <=> 4-Phospho-L-aspartate. Reaction R00480 (AAFP32_03680), as in step 1 of module M00016.
(2) 4-Phospho-L-aspartate <=> L-Aspartate 4-semialdehyde. Reaction R02291 (AAFP32_03685), as in step 2 of module M00016.
(3) L-Aspartate 4-semialdehyde <=> L-2,4-Diaminobutanoate. L-Glutamate + L-Aspartate 4-semialdehyde <=> 2-Oxoglutarate + L-2,4-Diaminobutanoate (R06977, EC 2.6.1.76). Catalysed by diaminobutyrate-2-oxoglutarate transaminase: ectB (AAFP32_01495).
(4) L-2,4-Diaminobutanoate <=> N(gamma)-Acetyldiaminobutyrate. L-2,4-Diaminobutanoate + Acetyl-CoA <=> N(gamma)-Acetyldiaminobutyrate + CoA (R06978, EC 2.3.1.178). Catalysed by L-2,4-diaminobutyric acid acetyltransferase: ectA (AAFP32_01490).
(5) N(gamma)-Acetyldiaminobutyrate <=> Ectoine. N(gamma)-Acetyldiaminobutyrate <=> H2O + Ectoine (R06979, EC 4.2.1.108). Catalysed by L-ectoine synthase: AAFP32_01500.

Pentose phosphate pathway, non-oxidative phase, fructose-6P => ribose-5P (module M00007, complete in this genome)
(1) D-Fructose 6-phosphate + D-Glyceraldehyde 3-phosphate <=> D-Erythrose 4-phosphate + D-Xylulose 5-phosphate (R01067, EC 2.2.1.1). Catalysed by transketolase: tkt (AAFP32_08670).
(2) D-Erythrose 4-phosphate + D-Fructose 6-phosphate <=> Sedoheptulose 7-phosphate + D-Glyceraldehyde 3-phosphate. Sedoheptulose 7-phosphate + D-Glyceraldehyde 3-phosphate <=> D-Erythrose 4-phosphate + D-Fructose 6-phosphate (R08575, EC 2.2.1.2). Catalysed by transaldolase: tal (AAFP32_08675).
(3) Sedoheptulose 7-phosphate + D-Glyceraldehyde 3-phosphate <=> D-Ribose 5-phosphate + D-Xylulose 5-phosphate (R01641, EC 2.2.1.1). Catalysed by transketolase: tkt.
(4) D-Xylulose 5-phosphate <=> D-Ribulose 5-phosphate. D-Ribulose 5-phosphate <=> D-Xylulose 5-phosphate (R01529, EC 5.1.3.1). Catalysed by ribulose-phosphate 3-epimerase: rpe (AAFP32_08885).
(5) D-Ribulose 5-phosphate <=> D-Ribose 5-phosphate. D-Ribose 5-phosphate <=> D-Ribulose 5-phosphate (R01056, EC 5.3.1.6). Catalysed by ribose 5-phosphate isomerase B: AAFP32_07330.

Coenzyme A biosynthesis, pantothenate => CoA (module M00120, complete in this genome)
(1) Pantothenate <=> D-4'-Phosphopantothenate. ATP + Pantothenate <=> ADP + D-4'-Phosphopantothenate (R03018, EC 2.7.1.33). Catalysed by type I pantothenate kinase: coaA (AAFP32_12365).
(2) D-4'-Phosphopantothenate <=> (R)-4'-Phosphopantothenoyl-L-cysteine. CTP + D-4'-Phosphopantothenate + L-Cysteine <=> CMP + Diphosphate + (R)-4'-Phosphopantothenoyl-L-cysteine (R04231, EC 6.3.2.5). Catalysed by phosphopantothenoylcysteine decarboxylase / phosphopantothenate---cysteine ligase: coaBC (AAFP32_08910).
(3) (R)-4'-Phosphopantothenoyl-L-cysteine <=> Pantetheine 4'-phosphate. (R)-4'-Phosphopantothenoyl-L-cysteine <=> Pantetheine 4'-phosphate + CO2 (R03269, EC 4.1.1.36). Catalysed by phosphopantothenoylcysteine decarboxylase / phosphopantothenate---cysteine ligase: coaBC.
(4) Pantetheine 4'-phosphate <=> Dephospho-CoA. ATP + Pantetheine 4'-phosphate <=> Diphosphate + Dephospho-CoA (R03035, EC 2.7.7.3). Catalysed by pantetheine-phosphate adenylyltransferase: coaD (AAFP32_10880).
(5) Dephospho-CoA <=> CoA. ATP + Dephospho-CoA <=> ADP + CoA (R00130, EC 2.7.1.24). Catalysed by dephospho-CoA kinase: coaE (AAFP32_08750).

Adenine ribonucleotide biosynthesis, IMP => ADP,ATP (module M00049, complete in this genome)
(1) IMP <=> N6-(1,2-Dicarboxyethyl)-AMP. GTP + IMP + L-Aspartate <=> GDP + Orthophosphate + N6-(1,2-Dicarboxyethyl)-AMP (R01135, EC 6.3.4.4). Catalysed by adenylosuccinate synthase: AAFP32_02320.
(2) N6-(1,2-Dicarboxyethyl)-AMP <=> AMP. N6-(1,2-Dicarboxyethyl)-AMP <=> Fumarate + AMP (R01083, EC 4.3.2.2). Catalysed by adenylosuccinate lyase: purB (AAFP32_15640).
(3) AMP <=> ADP. ATP + AMP <=> 2 ADP (R00127, EC 2.7.4.3). Catalysed by adenylate kinase: AAFP32_04905.
(4) ADP <=> ATP. ATP + NDP <=> ADP + Nucleoside triphosphate (R00331, EC 2.7.4.6). Catalysed by nucleoside-diphosphate kinase: ndk.

C1-unit interconversion, prokaryotes (module M00140, complete in this genome)
(1) Tetrahydrofolate <=> 5,10-Methylenetetrahydrofolate. Reaction R00945 (glyA, AAFP32_14860), as in step 4 of module M00975.
(2) 5,10-Methylenetetrahydrofolate <=> 5,10-Methenyltetrahydrofolate. 5,10-Methylenetetrahydrofolate + NADP+ <=> 5,10-Methenyltetrahydrofolate + NADPH (R01220, EC 1.5.1.5). Catalysed by methylenetetrahydrofolate dehydrogenase (NADP+) / methenyltetrahydrofolate cyclohydrolase: AAFP32_04980.
(3) 5,10-Methenyltetrahydrofolate <=> 10-Formyltetrahydrofolate. 5,10-Methenyltetrahydrofolate + H2O <=> 10-Formyltetrahydrofolate + H+ (R01655, EC 3.5.4.9). Catalysed by methylenetetrahydrofolate dehydrogenase (NADP+) / methenyltetrahydrofolate cyclohydrolase: AAFP32_04980.
(4) 10-Formyltetrahydrofolate <=> Tetrahydrofolate. Tetrahydrofolate + Formate + ATP <=> ADP + Orthophosphate + 10-Formyltetrahydrofolate (R00943, EC 6.3.4.3). Catalysed by formate--tetrahydrofolate ligase: AAFP32_12820.

Betaine biosynthesis, choline => betaine (module M00555, complete in this genome)
(1) Choline <=> Betaine aldehyde. Choline + Oxygen <=> Betaine aldehyde + Hydrogen peroxide (R01022, EC 1.1.3.17). Catalysed by choline oxidase: AAFP32_10000.
(2) Betaine aldehyde <=> Betaine. Betaine aldehyde + NAD+ + H2O <=> Betaine + NADH + 2 H+ (R02565, EC 1.2.1.8). Catalysed by betaine-aldehyde dehydrogenase: AAFP32_02570, AAFP32_09995. Alternatively: Betaine aldehyde + NADP+ + H2O <=> Betaine + NADPH + 2 H+ (R02566, EC 1.2.1.8). Catalysed by betaine-aldehyde dehydrogenase: AAFP32_02570, AAFP32_09995. Alternatively: Betaine aldehyde + Oxygen + H2O <=> Betaine + Hydrogen peroxide (R08211, EC 1.1.3.17). Catalysed by choline oxidase: AAFP32_10000.

Glycine cleavage system (module M00621, complete in this genome)
(1) Glycine + Lipoylprotein <=> [Protein]-S8-aminomethyldihydrolipoyllysine + CO2 (R03425, EC 1.4.4.2). Catalysed by glycine cleavage system P protein (glycine dehydrogenase): gcvP (AAFP32_01470).
(2) [Protein]-S8-aminomethyldihydrolipoyllysine + Tetrahydrofolate <=> Dihydrolipoylprotein + 5,10-Methylenetetrahydrofolate + Ammonia (R04125, EC 2.1.2.10). Catalysed by glycine cleavage system T protein (aminomethyltransferase): gcvT (AAFP32_01475).
(3) Dihydrolipoylprotein <=> Lipoylprotein. Dihydrolipoylprotein + NAD+ <=> Lipoylprotein + NADH + H+ (R03815, EC 1.8.1.4). Catalysed by dihydrolipoyl dehydrogenase: lpdA.
(4) From the substrate of step 2: Glycine + Tetrahydrofolate <=> Ammonia + 5,10-Methylenetetrahydrofolate. Glycine + Tetrahydrofolate + NAD+ <=> 5,10-Methylenetetrahydrofolate + Ammonia + CO2 + NADH + H+ (R01221, EC 1.4.1.27). Catalysed by glycine cleavage system P protein (glycine dehydrogenase): gcvP; dihydrolipoyl dehydrogenase: lpdA; glycine cleavage system T protein (aminomethyltransferase): gcvT; glycine cleavage system H protein: gcvH (AAFP32_01480), gcvH (AAFP32_09790).

Leucine biosynthesis, 2-oxoisovalerate => 2-oxoisocaproate (module M00432, complete in this genome)
(1) 3-Methyl-2-oxobutanoic acid + Acetyl-CoA <=> alpha-Isopropylmalate. alpha-Isopropylmalate + CoA <=> Acetyl-CoA + 3-Methyl-2-oxobutanoic acid + H2O (R01213, EC 2.3.3.13). Catalysed by 2-isopropylmalate synthase: leuA (AAFP32_09380).
(2) alpha-Isopropylmalate => (2R,3S)-3-Isopropylmalate. alpha-Isopropylmalate <=> 2-Isopropylmaleate + H2O (R03968, EC 4.2.1.33). Catalysed by 3-isopropylmalate/(R)-2-methylmalate dehydratase large subunit: leuC (AAFP32_10975); 3-isopropylmalate/(R)-2-methylmalate dehydratase small subunit: leuD (AAFP32_10970). Then: (2R,3S)-3-Isopropylmalate <=> 2-Isopropylmaleate + H2O (R04001, EC 4.2.1.33). Catalysed by 3-isopropylmalate/(R)-2-methylmalate dehydratase large subunit: leuC; 3-isopropylmalate/(R)-2-methylmalate dehydratase small subunit: leuD.
(3) (2R,3S)-3-Isopropylmalate <=> 4-Methyl-2-oxopentanoate. (2R,3S)-3-Isopropylmalate + NAD+ <=> (2S)-2-Isopropyl-3-oxosuccinate + NADH + H+ (R04426, EC 1.1.1.85). Catalysed by 3-isopropylmalate dehydrogenase: AAFP32_11115. Then: 4-Methyl-2-oxopentanoate + CO2 <=> (2S)-2-Isopropyl-3-oxosuccinate (R01652). Non-enzymatic.

Lipoic acid biosynthesis, plants and bacteria, octanoyl-ACP => dihydrolipoyl-E2/H (module M00881, complete in this genome)
(1) Octanoyl-[acp] <=> [Lipoyl-carrier protein E2]-N6-octanoyl-L-lysine. Octanoyl-[acp] + Lipoyl-carrier protein E2 <=> [Lipoyl-carrier protein E2]-N6-octanoyl-L-lysine + Acyl-carrier protein (R12427, EC 2.3.1.181). Catalysed by lipoyl(octanoyl) transferase: lipB (AAFP32_08010).
(2) [Lipoyl-carrier protein E2]-N6-octanoyl-L-lysine <=> Enzyme N6-(dihydrolipoyl)lysine. [Lipoyl-carrier protein E2]-N6-octanoyl-L-lysine + [Fe-S] cluster scaffold protein carrying a [4Fe-4S]2+ cluster + 2 S-Adenosyl-L-methionine + 2 Reduced [2Fe-2S] ferredoxin + 8 H+ <=> Enzyme N6-(dihydrolipoyl)lysine + [Fe-S] cluster scaffold protein + 2 Hydrogen sulfide + 4 Fe2+ + 2 L-Methionine + 2 5'-Deoxyadenosine + 2 Oxidized [2Fe-2S] ferredoxin (R12423, EC 2.8.1.8). Catalysed by lipoyl synthase: AAFP32_08005.
(3) From the substrate of step 1: Octanoyl-[acp] <=> [Glycine cleavage system H]-N6-octanoyl-L-lysine. Octanoyl-[acp] + Glycine cleavage system H <=> [Glycine cleavage system H]-N6-octanoyl-L-lysine + Acyl-carrier protein (R12428, EC 2.3.1.181). Catalysed by lipoyl(octanoyl) transferase: lipB.
(4) [Glycine cleavage system H]-N6-octanoyl-L-lysine <=> Dihydrolipoylprotein. [Glycine cleavage system H]-N6-octanoyl-L-lysine + [Fe-S] cluster scaffold protein carrying a [4Fe-4S]2+ cluster + 2 S-Adenosyl-L-methionine + 2 Reduced [2Fe-2S] ferredoxin + 8 H+ <=> Dihydrolipoylprotein + [Fe-S] cluster scaffold protein + 2 Hydrogen sulfide + 4 Fe2+ + 2 L-Methionine + 2 5'-Deoxyadenosine + 2 Oxidized [2Fe-2S] ferredoxin (R12424, EC 2.8.1.8). Catalysed by lipoyl synthase: AAFP32_08005.

Guanine ribonucleotide degradation, GMP => Urate (module M00959, complete in this genome)
(1) GMP <=> Guanosine. GMP + H2O <=> Guanosine + Orthophosphate (R01227, EC 3.1.3.5). Catalysed by 5'-nucleotidase: AAFP32_03970.
(2) Guanosine <=> Guanine. Guanosine + Orthophosphate <=> Guanine + alpha-D-Ribose 1-phosphate (R02147, EC 2.4.2.1). Catalysed by purine-nucleoside phosphorylase: AAFP32_12160; purine-nucleoside/S-methyl-5'-thioadenosine phosphorylase / adenosine deaminase: pgeF.
(3) Guanine <=> Xanthine. Guanine + H2O <=> Xanthine + Ammonia (R01676, EC 3.5.4.3). Catalysed by guanine deaminase: guaD (AAFP32_03225).
(4) Xanthine <=> Urate. Reaction R02103 (AAFP32_03210, xdhB), as in step 7 of module M00958.

Thiamine salvage pathway, HMP/HET => TMP (module M00899, complete in this genome)
(1) 5-(2-Hydroxyethyl)-4-methylthiazole <=> 4-Methyl-5-(2-phosphooxyethyl)thiazole. ATP + 5-(2-Hydroxyethyl)-4-methylthiazole <=> ADP + 4-Methyl-5-(2-phosphooxyethyl)thiazole (R04448, EC 2.7.1.50). Catalysed by hydroxyethylthiazole kinase: thiM (AAFP32_12540).
(2) New starting compound: 4-Amino-5-hydroxymethyl-2-methylpyrimidine <=> 4-Amino-2-methyl-5-(phosphooxymethyl)pyrimidine. ATP + 4-Amino-5-hydroxymethyl-2-methylpyrimidine <=> ADP + 4-Amino-2-methyl-5-(phosphooxymethyl)pyrimidine (R03471, EC 2.7.1.49). Catalysed by hydroxymethylpyrimidine/phosphomethylpyrimidine kinase: thiD (AAFP32_12530).
(3) 4-Amino-2-methyl-5-(phosphooxymethyl)pyrimidine <=> 4-Amino-5-hydroxymethyl-2-methylpyrimidine diphosphate. ATP + 4-Amino-2-methyl-5-(phosphooxymethyl)pyrimidine <=> ADP + 4-Amino-5-hydroxymethyl-2-methylpyrimidine diphosphate (R04509, EC 2.7.4.7). Catalysed by hydroxymethylpyrimidine/phosphomethylpyrimidine kinase: thiD.
(4) 4-Amino-5-hydroxymethyl-2-methylpyrimidine diphosphate + 4-Methyl-5-(2-phosphooxyethyl)thiazole <=> Thiamin monophosphate. 4-Amino-5-hydroxymethyl-2-methylpyrimidine diphosphate + 4-Methyl-5-(2-phosphooxyethyl)thiazole <=> Diphosphate + Thiamin monophosphate (R03223, EC 2.5.1.3). Catalysed by thiamine-phosphate pyrophosphorylase: thiE (AAFP32_06510), thiE (AAFP32_12535).

Serine biosynthesis, glycerate-3P => serine (module M00020, complete in this genome)
(1) 3-Phospho-D-glycerate <=> 3-Phosphonooxypyruvate. 3-Phospho-D-glycerate + NAD+ <=> 3-Phosphonooxypyruvate + NADH + H+ (R01513, EC 1.1.1.95). Catalysed by D-3-phosphoglycerate dehydrogenase / 2-oxoglutarate reductase: serA (AAFP32_11130).
(2) 3-Phosphonooxypyruvate <=> O-Phospho-L-serine. O-Phospho-L-serine + 2-Oxoglutarate <=> 3-Phosphonooxypyruvate + L-Glutamate (R04173, EC 2.6.1.52). Catalysed by phosphoserine aminotransferase: serC (AAFP32_13620).
(3) O-Phospho-L-serine <=> L-Serine. O-Phospho-L-serine + H2O <=> L-Serine + Orthophosphate (R00582, EC 3.1.3.3). Catalysed by phosphoserine phosphatase: serB (AAFP32_08555).

C10-C20 isoprenoid biosynthesis, bacteria (module M00364, complete in this genome)
(1) Dimethylallyl diphosphate + Isopentenyl diphosphate <=> Geranyl diphosphate. Dimethylallyl diphosphate + Isopentenyl diphosphate <=> Diphosphate + Geranyl diphosphate (R01658, EC 2.5.1.1). Catalysed by geranylgeranyl diphosphate synthase, type I: AAFP32_09755; geranylgeranyl diphosphate synthase, type II: AAFP32_13120.
(2) Geranyl diphosphate + Isopentenyl diphosphate <=> trans,trans-Farnesyl diphosphate. Geranyl diphosphate + Isopentenyl diphosphate <=> Diphosphate + trans,trans-Farnesyl diphosphate (R02003, EC 2.5.1.10). Catalysed by geranylgeranyl diphosphate synthase, type I: AAFP32_09755; geranylgeranyl diphosphate synthase, type II: AAFP32_13120.
(3) trans,trans-Farnesyl diphosphate + Isopentenyl diphosphate <=> Geranylgeranyl diphosphate. trans,trans-Farnesyl diphosphate + Isopentenyl diphosphate <=> Diphosphate + Geranylgeranyl diphosphate (R02061, EC 2.5.1.29). Catalysed by geranylgeranyl diphosphate synthase, type I: AAFP32_09755; geranylgeranyl diphosphate synthase, type II: AAFP32_13120.

Proline biosynthesis, glutamate => proline (module M00015, complete in this genome)
(1) L-Glutamate <=> L-Glutamyl 5-phosphate. ATP + L-Glutamate <=> ADP + L-Glutamyl 5-phosphate (R00239, EC 2.7.2.11). Catalysed by glutamate 5-kinase: proB (AAFP32_07475).
(2) L-Glutamyl 5-phosphate <=> L-Glutamate 5-semialdehyde. L-Glutamate 5-semialdehyde + Orthophosphate + NADP+ <=> L-Glutamyl 5-phosphate + NADPH + H+ (R03313, EC 1.2.1.41). Catalysed by glutamate-5-semialdehyde dehydrogenase: AAFP32_07480.
(3) L-Glutamate 5-semialdehyde <=> (S)-1-Pyrroline-5-carboxylate. L-Glutamate 5-semialdehyde <=> (S)-1-Pyrroline-5-carboxylate + H2O (R03314). Non-enzymatic.
(4) (S)-1-Pyrroline-5-carboxylate <=> L-Proline. L-Proline + NADP+ <=> (S)-1-Pyrroline-5-carboxylate + NADPH + H+ (R01251, EC 1.5.1.2). Catalysed by pyrroline-5-carboxylate reductase: proC (AAFP32_04260), AAFP32_12810.

UDP-Glc biosynthesis, Glc => UDP-Glc (module M00549, complete in this genome)
(1) alpha-D-Glucose <=> alpha-D-Glucose 6-phosphate. Reaction R02189 (ppgK), as in step 1 of module M00001.
(2) alpha-D-Glucose 6-phosphate <=> D-Glucose 1-phosphate. D-Glucose 1-phosphate <=> alpha-D-Glucose 6-phosphate (R00959, EC 5.4.2.2). Catalysed by phosphoglucomutase: pgm (AAFP32_01625).
(3) D-Glucose 1-phosphate <=> UDP-glucose. UTP + D-Glucose 1-phosphate <=> Diphosphate + UDP-glucose (R00289, EC 2.7.7.9). Catalysed by UTP--glucose-1-phosphate uridylyltransferase: galU (AAFP32_01715), galU (AAFP32_13550).

Arginine biosynthesis, ornithine => arginine (module M00844, complete in this genome)
(1) Carbamoyl phosphate + L-Ornithine <=> L-Citrulline. Carbamoyl phosphate + L-Ornithine <=> Orthophosphate + L-Citrulline (R01398, EC 2.1.3.3). Catalysed by ornithine carbamoyltransferase: argF (AAFP32_10065).
(2) L-Citrulline + L-Aspartate <=> N-(L-Arginino)succinate. ATP + L-Citrulline + L-Aspartate <=> AMP + Diphosphate + N-(L-Arginino)succinate (R01954, EC 6.3.4.5). Catalysed by argininosuccinate synthase: argG (AAFP32_14370).
(3) N-(L-Arginino)succinate <=> L-Arginine + Fumarate. N-(L-Arginino)succinate <=> Fumarate + L-Arginine (R01086, EC 4.3.2.1). Catalysed by argininosuccinate lyase: argH (AAFP32_10055).

GDP-Man biosynthesis, Fru-6P => GDP-Man (module M01000, complete in this genome)
(1) D-Fructose 6-phosphate <=> D-Mannose 6-phosphate. D-Mannose 6-phosphate <=> D-Fructose 6-phosphate (R00772, EC 5.3.1.8). Catalysed by mannose-6-phosphate isomerase: manA (AAFP32_05985).
(2) D-Mannose 6-phosphate <=> D-Mannose 1-phosphate (R01818, EC 5.4.2.8). Catalysed by phosphomannomutase: manB (AAFP32_06035), AAFP32_12165.
(3) D-Mannose 1-phosphate <=> GDP-mannose. GTP + D-Mannose 1-phosphate <=> Diphosphate + GDP-mannose (R00885, EC 2.7.7.13). Catalysed by mannose-1-phosphate guanylyltransferase: AAFP32_11630.

Cysteine biosynthesis, serine => cysteine (module M00021, complete in this genome)
(1) L-Serine <=> O-Acetyl-L-serine. L-Serine + Acetyl-CoA <=> O-Acetyl-L-serine + CoA (R00586, EC 2.3.1.30). Catalysed by serine O-acetyltransferase: cysE (AAFP32_11265).
(2) O-Acetyl-L-serine + Hydrogen sulfide <=> L-Cysteine. O-Acetyl-L-serine + Hydrogen sulfide <=> L-Cysteine + Acetate (R00897, EC 2.5.1.47). Catalysed by cysteine synthase: cysK (AAFP32_11270).

Proline degradation, proline => glutamate (module M00970, complete in this genome)
(1) L-Proline <=> (S)-1-Pyrroline-5-carboxylate. L-Proline + Quinone <=> (S)-1-Pyrroline-5-carboxylate + Hydroquinone (R01253, EC 1.5.5.2). Catalysed by RHH-type transcriptional regulator, proline utilization regulon repressor / proline dehydrogenase / delta 1-pyrroline-5-carboxylate dehydrogenase: AAFP32_03090.
(2) (S)-1-Pyrroline-5-carboxylate <=> L-Glutamate 5-semialdehyde. L-Glutamate 5-semialdehyde <=> (S)-1-Pyrroline-5-carboxylate + H2O (R03314). Non-enzymatic.
(3) L-Glutamate 5-semialdehyde <=> L-Glutamate. L-Glutamate 5-semialdehyde + NADP+ + H2O <=> L-Glutamate + NADPH + H+ (R13148, EC 1.2.1.88). Catalysed by RHH-type transcriptional regulator, proline utilization regulon repressor / proline dehydrogenase / delta 1-pyrroline-5-carboxylate dehydrogenase: AAFP32_03090.

UDP-ManNAcA biosynthesis, UDP-GlcNAc => UDP-ManNAcA (module M01014, complete in this genome)
(1) UDP-N-acetyl-alpha-D-glucosamine <=> UDP-N-acetyl-D-mannosamine (R00420, EC 5.1.3.14). Catalysed by UDP-N-acetylglucosamine 2-epimerase (non-hydrolysing): wecB (AAFP32_01725).
(2) UDP-N-acetyl-D-mannosamine <=> UDP-N-acetyl-D-mannosaminouronate. UDP-N-acetyl-D-mannosamine + 2 NAD+ + H2O <=> UDP-N-acetyl-D-mannosaminouronate + 2 NADH + 2 H+ (R03317, EC 1.1.1.336). Catalysed by UDP-N-acetyl-D-mannosaminuronic acid dehydrogenase: wecC (AAFP32_01720).

De novo purine biosynthesis, PRPP + glutamine => IMP (module M00048, partly present)
(1) 5-Phospho-alpha-D-ribose 1-diphosphate + L-Glutamine <=> 5-Phosphoribosylamine. 5-Phosphoribosylamine + Diphosphate + L-Glutamate <=> L-Glutamine + 5-Phospho-alpha-D-ribose 1-diphosphate + H2O (R01072, EC 2.4.2.14). Catalysed by amidophosphoribosyltransferase: purF (AAFP32_02605).
(2) 5-Phosphoribosylamine <=> 5'-Phosphoribosylglycinamide. ATP + 5-Phosphoribosylamine + Glycine <=> ADP + Orthophosphate + 5'-Phosphoribosylglycinamide (R04144, EC 6.3.4.13). Catalysed by phosphoribosylamine---glycine ligase: purD (AAFP32_02575).
(3) 5'-Phosphoribosylglycinamide <=> 5'-Phosphoribosyl-N-formylglycinamide. 10-Formyltetrahydrofolate + 5'-Phosphoribosylglycinamide <=> Tetrahydrofolate + 5'-Phosphoribosyl-N-formylglycinamide (R04325, EC 2.1.2.2). Catalysed by phosphoribosylglycinamide formyltransferase 1: purN (AAFP32_05155).
(4) 5'-Phosphoribosyl-N-formylglycinamide <=> 2-(Formamido)-N1-(5'-phosphoribosyl)acetamidine. ATP + 5'-Phosphoribosyl-N-formylglycinamide + L-Glutamine + H2O <=> ADP + Orthophosphate + 2-(Formamido)-N1-(5'-phosphoribosyl)acetamidine + L-Glutamate (R04463, EC 6.3.5.3). Catalysed by phosphoribosylformylglycinamidine synthase subunit PurS: purS (AAFP32_02535); phosphoribosylformylglycinamidine synthase subunit PurQ / glutaminase: purQ (AAFP32_02530); phosphoribosylformylglycinamidine synthase subunit PurL: purL (AAFP32_02465).
(5) 2-(Formamido)-N1-(5'-phosphoribosyl)acetamidine <=> Aminoimidazole ribotide. ATP + 2-(Formamido)-N1-(5'-phosphoribosyl)acetamidine <=> ADP + Orthophosphate + Aminoimidazole ribotide (R04208, EC 6.3.3.1). Catalysed by phosphoribosylformylglycinamidine cyclo-ligase: purM (AAFP32_02610).
(6) Aminoimidazole ribotide <=> 5-Carboxyamino-1-(5-phospho-D-ribosyl)imidazole. ATP + Aminoimidazole ribotide + HCO3- <=> ADP + Orthophosphate + 5-Carboxyamino-1-(5-phospho-D-ribosyl)imidazole (R07404, EC 6.3.4.18). Catalysed by 5-(carboxyamino)imidazole ribonucleotide synthase: AAFP32_05960.
(7) 5-Carboxyamino-1-(5-phospho-D-ribosyl)imidazole <=> 1-(5-Phospho-D-ribosyl)-5-amino-4-imidazolecarboxylate (R07405, EC 5.4.99.18). Catalysed by 5-(carboxyamino)imidazole ribonucleotide mutase: purE (AAFP32_05965).
(8) 1-(5-Phospho-D-ribosyl)-5-amino-4-imidazolecarboxylate <=> 1-(5'-Phosphoribosyl)-5-amino-4-(N-succinocarboxamide)-imidazole. Reaction R04591. No gene is listed for this step.
(9) 1-(5'-Phosphoribosyl)-5-amino-4-(N-succinocarboxamide)-imidazole <=> 1-(5'-Phosphoribosyl)-5-amino-4-imidazolecarboxamide. 1-(5'-Phosphoribosyl)-5-amino-4-(N-succinocarboxamide)-imidazole <=> Fumarate + 1-(5'-Phosphoribosyl)-5-amino-4-imidazolecarboxamide (R04559, EC 4.3.2.2). Catalysed by adenylosuccinate lyase: purB.
(10) 1-(5'-Phosphoribosyl)-5-amino-4-imidazolecarboxamide <=> 1-(5'-Phosphoribosyl)-5-formamido-4-imidazolecarboxamide. 10-Formyltetrahydrofolate + 1-(5'-Phosphoribosyl)-5-amino-4-imidazolecarboxamide <=> Tetrahydrofolate + 1-(5'-Phosphoribosyl)-5-formamido-4-imidazolecarboxamide (R04560, EC 2.1.2.3). Catalysed by phosphoribosylaminoimidazolecarboxamide formyltransferase / IMP cyclohydrolase: purH (AAFP32_05160).
(11) 1-(5'-Phosphoribosyl)-5-formamido-4-imidazolecarboxamide <=> IMP. IMP + H2O <=> 1-(5'-Phosphoribosyl)-5-formamido-4-imidazolecarboxamide (R01127, EC 3.5.4.10). Catalysed by phosphoribosylaminoimidazolecarboxamide formyltransferase / IMP cyclohydrolase: purH.

Riboflavin biosynthesis, plants and bacteria, GTP => riboflavin/FMN/FAD (module M00125, partly present)
(1) GTP <=> 2,5-Diamino-6-(5-phospho-D-ribosylamino)pyrimidin-4(3H)-one. GTP + 4 H2O <=> Formate + 2,5-Diamino-6-(5-phospho-D-ribosylamino)pyrimidin-4(3H)-one + 2 Orthophosphate (R00425, EC 3.5.4.25). Catalysed by 3,4-dihydroxy 2-butanone 4-phosphate synthase / GTP cyclohydrolase II: ribB (AAFP32_14760).
(2) 2,5-Diamino-6-(5-phospho-D-ribosylamino)pyrimidin-4(3H)-one <=> 5-Amino-6-(5'-phosphoribosylamino)uracil. 2,5-Diamino-6-(5-phospho-D-ribosylamino)pyrimidin-4(3H)-one + H2O <=> 5-Amino-6-(5'-phosphoribosylamino)uracil + Ammonia (R03459, EC 3.5.4.26). Catalysed by diaminohydroxyphosphoribosylaminopyrimidine deaminase / 5-amino-6-(5-phosphoribosylamino)uracil reductase: ribD (AAFP32_14750).
(3) 5-Amino-6-(5'-phosphoribosylamino)uracil <=> 5-Amino-6-(5'-phospho-D-ribitylamino)uracil. 5-Amino-6-(5'-phospho-D-ribitylamino)uracil + NADP+ <=> 5-Amino-6-(5'-phosphoribosylamino)uracil + NADPH + H+ (R03458, EC 1.1.1.193). Catalysed by diaminohydroxyphosphoribosylaminopyrimidine deaminase / 5-amino-6-(5-phosphoribosylamino)uracil reductase: ribD.
(4) 5-Amino-6-(5'-phospho-D-ribitylamino)uracil <=> 5-Amino-6-(1-D-ribitylamino)uracil. Reaction R07280. No gene is listed for this step.
(5) New starting compound: D-Ribulose 5-phosphate <=> L-3,4-Dihydroxybutan-2-one 4-phosphate. D-Ribulose 5-phosphate <=> L-3,4-Dihydroxybutan-2-one 4-phosphate + Formate (R07281, EC 4.1.99.12). Catalysed by 3,4-dihydroxy 2-butanone 4-phosphate synthase / GTP cyclohydrolase II: ribB.
(6) 5-Amino-6-(1-D-ribitylamino)uracil + L-3,4-Dihydroxybutan-2-one 4-phosphate <=> 6,7-Dimethyl-8-(D-ribityl)lumazine. 5-Amino-6-(1-D-ribitylamino)uracil + L-3,4-Dihydroxybutan-2-one 4-phosphate <=> 6,7-Dimethyl-8-(D-ribityl)lumazine + 2 H2O + Orthophosphate (R04457, EC 2.5.1.78). Catalysed by 6,7-dimethyl-8-ribityllumazine synthase: ribH (AAFP32_14765).
(7) 6,7-Dimethyl-8-(D-ribityl)lumazine <=> Riboflavin. 2 6,7-Dimethyl-8-(D-ribityl)lumazine <=> Riboflavin + 5-Amino-6-(1-D-ribitylamino)uracil (R00066, EC 2.5.1.9). Catalysed by riboflavin synthase: AAFP32_14755.
(8) Riboflavin <=> FMN. ATP + Riboflavin <=> ADP + FMN (R00549, EC 2.7.1.26). Catalysed by riboflavin kinase / FMN adenylyltransferase: AAFP32_10600.
(9) FMN <=> FAD. ATP + FMN <=> Diphosphate + FAD (R00161, EC 2.7.7.2). Catalysed by riboflavin kinase / FMN adenylyltransferase: AAFP32_10600.

Leucine degradation, leucine => acetoacetate + acetyl-CoA (module M00036, partly present)
(1) L-Leucine <=> 4-Methyl-2-oxopentanoate. L-Leucine + 2-Oxoglutarate <=> 4-Methyl-2-oxopentanoate + L-Glutamate (R01090, EC 2.6.1.42). Catalysed by branched-chain amino acid aminotransferase: AAFP32_11110.
(2) 4-Methyl-2-oxopentanoate + Enzyme N6-(lipoyl)lysine => [Dihydrolipoyllysine-residue (2-methylpropanoyl)transferase] S-(3-methylbutanoyl)dihydrolipoyllysine. 4-Methyl-2-oxopentanoate + Thiamin diphosphate <=> 3-Methyl-1-hydroxybutyl-ThPP + CO2 (R07601, EC 1.2.4.4). Catalysed by 2-oxoisovalerate dehydrogenase E1 component subunit alpha: pdhA (AAFP32_00200), pdhA (AAFP32_15620); 2-oxoisovalerate dehydrogenase E1 component subunit beta: AAFP32_00195, AAFP32_15615. Then: 3-Methyl-1-hydroxybutyl-ThPP + Enzyme N6-(lipoyl)lysine <=> [Dihydrolipoyllysine-residue (2-methylpropanoyl)transferase] S-(3-methylbutanoyl)dihydrolipoyllysine + Thiamin diphosphate (R07602, EC 1.2.4.4). Catalysed by 2-oxoisovalerate dehydrogenase E1 component subunit alpha: pdhA; 2-oxoisovalerate dehydrogenase E1 component subunit beta: AAFP32_00195, AAFP32_15615.
(3) [Dihydrolipoyllysine-residue (2-methylpropanoyl)transferase] S-(3-methylbutanoyl)dihydrolipoyllysine <=> 3-Methylbutanoyl-CoA + Enzyme N6-(dihydrolipoyl)lysine. 3-Methylbutanoyl-CoA + Enzyme N6-(dihydrolipoyl)lysine <=> CoA + [Dihydrolipoyllysine-residue (2-methylpropanoyl)transferase] S-(3-methylbutanoyl)dihydrolipoyllysine (R04097, EC 2.3.1.168). Catalysed by 2-oxoisovalerate dehydrogenase E2 component (dihydrolipoyl transacylase): AAFP32_00190, AAFP32_15610.
(4) Enzyme N6-(dihydrolipoyl)lysine <=> Enzyme N6-(lipoyl)lysine. Reaction R07618 (lpdA), as in step 6 of module M00009.
(5) From the product of step 3: 3-Methylbutanoyl-CoA <=> 3-Methylcrotonyl-CoA. 3-Methylbutanoyl-CoA + FAD <=> 3-Methylcrotonyl-CoA + FADH2 (R04095, EC 1.3.8.7). Catalysed by acyl-CoA dehydrogenase: AAFP32_02035, AAFP32_02160, AAFP32_02165, AAFP32_05460, AAFP32_10560.
(6) 3-Methylcrotonyl-CoA <=> 3-Methylglutaconyl-CoA. ATP + 3-Methylcrotonyl-CoA + HCO3- <=> ADP + Orthophosphate + 3-Methylglutaconyl-CoA (R04138, EC 6.4.1.4). Catalysed by 3-methylcrotonyl-CoA carboxylase alpha subunit: AAFP32_03890; 3-methylcrotonyl-CoA carboxylase beta subunit: AAFP32_03885.
(7) 3-Methylglutaconyl-CoA <=> (S)-3-Hydroxy-3-methylglutaryl-CoA. Reaction R02085. No gene is listed for this step.
(8) (S)-3-Hydroxy-3-methylglutaryl-CoA <=> Acetoacetate. (S)-3-Hydroxy-3-methylglutaryl-CoA <=> Acetyl-CoA + Acetoacetate (R01360, EC 4.1.3.4). Catalysed by hydroxymethylglutaryl-CoA lyase: AAFP32_00570.

Methionine biosynthesis, aspartate => homoserine => methionine (module M00017, partly present)
(1) L-Aspartate <=> 4-Phospho-L-aspartate. Reaction R00480 (AAFP32_03680), as in step 1 of module M00016.
(2) 4-Phospho-L-aspartate <=> L-Aspartate 4-semialdehyde. Reaction R02291 (AAFP32_03685), as in step 2 of module M00016.
(3) L-Aspartate 4-semialdehyde <=> L-Homoserine. Reaction R01773 (AAFP32_07135), as in step 3 of module M00018. Alternatively: Reaction R01775 (AAFP32_07135), as in step 3 of module M00018.
(4) L-Homoserine <=> O-Succinyl-L-homoserine. Succinyl-CoA + L-Homoserine <=> CoA + O-Succinyl-L-homoserine (R01777, EC 2.3.1.46). Catalysed by homoserine O-acetyltransferase/O-succinyltransferase: AAFP32_08465, AAFP32_14285.
(5) O-Succinyl-L-homoserine <=> L-Cystathionine. O-Succinyl-L-homoserine + L-Cysteine <=> L-Cystathionine + Succinate (R03260, EC 2.5.1.48). Catalysed by cystathionine gamma-synthase: AAFP32_13495, AAFP32_14850.
(6) From the product of step 3: L-Homoserine <=> O-Phospho-L-homoserine. Reaction R01771 (thrB), as in step 4 of module M00018.
(7) O-Phospho-L-homoserine <=> L-Cystathionine. Reaction R13363. No gene is listed for this step.
(8) L-Cystathionine <=> L-Homocysteine. Reaction R01286. No gene is listed for this step.
(9) L-Homocysteine <=> L-Methionine. 5-Methyltetrahydropteroyltri-L-glutamate + L-Homocysteine <=> Tetrahydropteroyltri-L-glutamate + L-Methionine (R04405, EC 2.1.1.14). Catalysed by 5-methyltetrahydropteroyltriglutamate--homocysteine methyltransferase: AAFP32_02455.
